# Cardiolipin Biosynthesis CL(18:2(9Z,12Z)/20:5(5Z,8Z,11Z,14Z,17Z)/14:0/22:5(4Z,7Z,10Z,13Z,16Z)) (SMP0296408)

Organism: Mus musculus
Category: Metabolite Pathway / Metabolic

## Reactions among these elements
1. Dihydroxyacetone phosphate + NADH => Glycerol 3-phosphate + NAD; catalyst: Glycerol-3-phosphate dehydrogenase [NAD(+)], cytoplasmic (Gpd1)
2. CDP-DG(18:2(9Z,12Z)/20:5(5Z,8Z,11Z,14Z,17Z)) + Glycerol 3-phosphate => PGP(18:2(9Z,12Z)/20:5(5Z,8Z,11Z,14Z,17Z)) + Cytidine monophosphate; catalyst: CDP-diacylglycerol--glycerol-3-phosphate 3-phosphatidyltransferase, mitochondrial
3. Linoleoyl-CoA + Glycerol 3-phosphate => Coenzyme A + LysoPA(18:2(9Z,12Z)/0:0); catalyst: Glycerol-3-phosphate acyltransferase (Gpam), glycerol-3-phosphate acyltransferase
4. LysoPA(18:2(9Z,12Z)/0:0) + Eicosapentaenoyl-CoA => Coenzyme A + PA(18:2(9Z,12Z)/20:5(5Z,8Z,11Z,14Z,17Z)); catalyst: 1-Acyl-sn-glycerol-3-phosphate acyltransferase epsilon

## Proteins
Glycerol-3-phosphate dehydrogenase [NAD(+)], cytoplasmic (Gpd1, P13707); Glycerol-3-phosphate dehydrogenase [NAD(+)], cytoplasmic (Gpd1, Q5DTS5); 1-Acyl-sn-glycerol-3-phosphate acyltransferase epsilon (Agpat5, Q9D1E8); 1-acyl-sn-glycerol-3-phosphate acyltransferase epsilon (Agpat5, Q8CGN6); Phosphatidate cytidylyltransferase 2 (Cds2, Q99L43); Phosphatidate cytidylyltransferase 2 (Cds2, Q6NSU1); CDP-diacylglycerol--glycerol-3-phosphate 3-phosphatidyltransferase, mitochondrial (Pgs1, Q8BHF7); CDP-diacylglycerol--glycerol-3-phosphate 3-phosphatidyltransferase, mitochondrial (Pgs1, Q8R4R7); Phosphatidylglycerophosphatase and protein-tyrosine phosphatase 1 (Ptpmt1, Q66GT5); Phosphatidylglycerophosphatase and protein-tyrosine phosphatase 1 (Ptpmt1, Q9D622); Glycerol-3-phosphate acyltransferase; Cardiolipin synthase

## Genes in the diagram
Gpam, Crls1

## Metabolites
CDP-DG(18:2(9Z,12Z)/20:5(5Z,8Z,11Z,14Z,17Z)); Coenzyme A; Cytidine monophosphate; Cytidine triphosphate; Dihydroxyacetone phosphate; Eicosapentaenoyl-CoA; Glycerol 3-phosphate; Hydrogen Ion; Linoleoyl-CoA; LysoPA(18:2(9Z,12Z)/0:0); NAD; NADH; PA(18:2(9Z,12Z)/20:5(5Z,8Z,11Z,14Z,17Z)); PG(16:0/16:0); PGP(18:2(9Z,12Z)/20:5(5Z,8Z,11Z,14Z,17Z)); Phosphate; Pyrophosphate; Water

## Description
Cardiolipin (CL) is an important component of the inner mitochondrial membrane where it constitutes about 20% of the total lipid composition. It is essential for the optimal function of numerous enzymes that are involved in mitochondrial energy metabolism (Wikipedia). Cardiolipin biosynthesis occurs mainly in the mitochondria, but there also exists an alternative synthesis route for CDP-diacylglycerol that takes place in the endoplasmic reticulum. This second route may supplement this pathway. All membrane-localized enzymes are coloured dark green in the image. First, dihydroxyacetone phosphate (or glycerone phosphate) from glycolysis is used by the cytosolic enzyme glycerol-3-phosphate dehydrogenase [NAD(+)] to synthesize sn-glycerol 3-phosphate. Second, the mitochondrial outer membrane enzyme glycerol-3-phosphate acyltransferase esterifies an acyl-group to the sn-1 position of sn-glycerol 3-phosphate to form 1-acyl-sn-glycerol 3-phosphate (lysophosphatidic acid or LPA). Third, the enzyme 1-acyl-sn-glycerol-3-phosphate acyltransferase converts LPA into phosphatidic acid (PA or 1,2-diacyl-sn-glycerol 3-phosphate) by esterifying an acyl-group to the sn-2 position of the glycerol backbone. PA is then transferred to the inner mitochondrial membrane to continue cardiolipin synthesis. Fourth, magnesium-dependent phosphatidate cytidylyltransferase catalyzes the conversion of PA into CDP-diacylglycerol. Fifth, CDP-diacylglycerol--glycerol-3-phosphate 3-phosphatidyltransferase synthesizes phosphatidylglycerophosphate (PGP). Sixth, phosphatidylglycerophosphatase and protein-tyrosine phosphatase dephosphorylates PGP to form phosphatidylglycerol (PG). Last, cardiolipin synthase catalyzes the synthesis of cardiolipin by transferring a phosphatidyl group from a second CDP-diacylglycerol to PG. It requires a divalent metal cation cofactor.

## References
PMID 3027100, PMID 3755721, PMID 3015943, PMID 1721057, PMID 16682971, PMID 16141072